One subsystem of Roseibium_suaedae (AuReMe/HoloInteract), a genome-scale metabolic model of Roseibium suaedae: 5 reactions and 5 genes.

1. acetate--CoA ligase
   CoA + acetate + ATP ⇌ acetyl-CoA + diphosphate + AMP  (cytosol)
   Genes: BUA94_RS17435

2. acetate/propionate family kinase
   ATP + acetate ⇌ ADP + acetyl phosphate  (cytosol)
   Genes: BUA94_RS02015

3. glycine cleavage system aminomethyltransferase GcvT
   glycine + a tetrahydrofolate + NAD+ ⇌ a 5,10-methylenetetrahydrofolate + ammonium + CO2 + NADH  (cytosol)
   Genes: (BUA94_RS03270) or (BUA94_RS03265)

4. bifunctional methylenetetrahydrofolate dehydrogenase/methenyltetrahydrofolate cyclohydrolase FolD
   a 5,10-methylenetetrahydrofolate + NADP+ ⇌ a 5,10-methenyltetrahydrofolate + NADPH  (cytosol)
   Genes: BUA94_RS06735

5. bifunctional methylenetetrahydrofolate dehydrogenase/methenyltetrahydrofolate cyclohydrolase FolD
   a 5,10-methenyltetrahydrofolate + H2O ⇌ an N10-formyltetrahydrofolate + H+  (cytosol)
   Genes: BUA94_RS06735

Subsystem: reductive glycine pathway of autotrophic CO2 fixation